One subsystem of bin25_SPAdes_re-assembly_contigs.fa_assembly.RAST.mdl (vicru93/Community-scale-metabolic-modelling-in-AD), a genome-scale metabolic model of an organism or community that the file does not name: 41 reactions and 46 genes.
The model file names no subsystems; reactions are grouped by the subsystem or pathway that their identifiers have in BiGG, VMH, KEGG or MetaCyc, so a group may be only a fragment of its pathway.

1. ADNt2r
   H+ [extracellular space] + Adenosine [extracellular space] <=> H+ [cytosol] + Adenosine [cytosol]
   Genes: bin25_SPAdes_re-assembly_contigs.fa_assembly.RAST.CDS.3097 and bin25_SPAdes_re-assembly_contigs.fa_assembly.RAST.CDS.3097_mRNA

2. nitrite transport in via proton symport, reversible
   H+ [extracellular space] + Nitrite [extracellular space] <=> H+ [cytosol] + Nitrite [cytosol]
   Genes: bin25_SPAdes_re-assembly_contigs.fa_assembly.RAST.CDS.1254 and bin25_SPAdes_re-assembly_contigs.fa_assembly.RAST.CDS.1254_mRNA

3. Lead (Pb+2) ABC transporter
   H2O [cytosol] + ATP [cytosol] + Pb [cytosol] => ADP [cytosol] + Phosphate [cytosol] + H+ [cytosol] + Pb [extracellular space]
   Genes: bin25_SPAdes_re-assembly_contigs.fa_assembly.RAST.CDS.843 and bin25_SPAdes_re-assembly_contigs.fa_assembly.RAST.CDS.1373 and bin25_SPAdes_re-assembly_contigs.fa_assembly.RAST.CDS.2325

4. salicin transport via PEP:Pyr PTS
   Phosphoenolpyruvate [cytosol] + Salicin [extracellular space] <=> Pyruvate [cytosol] + Salicin-6P [cytosol]
   Genes: bin25_SPAdes_re-assembly_contigs.fa_assembly.RAST.CDS.1712 and bin25_SPAdes_re-assembly_contigs.fa_assembly.RAST.CDS.1712_mRNA

5. D-glucosamine transport via PEP:Pyr PTS
   Phosphoenolpyruvate [cytosol] + GLUM [extracellular space] <=> Pyruvate [cytosol] + D-Glucosamine phosphate [cytosol]
   Genes: bin25_SPAdes_re-assembly_contigs.fa_assembly.RAST.CDS.1712 and bin25_SPAdes_re-assembly_contigs.fa_assembly.RAST.CDS.1712_mRNA

6. mannitol transport via PEP:Pyr PTS
   Phosphoenolpyruvate [cytosol] + D-Mannitol [extracellular space] <=> Pyruvate [cytosol] + D-mannitol-1-phosphate [cytosol]
   Genes: bin25_SPAdes_re-assembly_contigs.fa_assembly.RAST.CDS.1712 and bin25_SPAdes_re-assembly_contigs.fa_assembly.RAST.CDS.1712_mRNA

7. maltose transport via PEP:Pyr PTS
   Phosphoenolpyruvate [cytosol] + Maltose [extracellular space] <=> Pyruvate [cytosol] + maltose-6-phosphate [cytosol]
   Genes: bin25_SPAdes_re-assembly_contigs.fa_assembly.RAST.CDS.1712 and bin25_SPAdes_re-assembly_contigs.fa_assembly.RAST.CDS.1712_mRNA

8. sucrose transport via PEP:Pyr PTS
   Phosphoenolpyruvate [cytosol] + Sucrose [extracellular space] <=> Pyruvate [cytosol] + 6-Phosphosucrose [cytosol]
   Genes: bin25_SPAdes_re-assembly_contigs.fa_assembly.RAST.CDS.1712 and bin25_SPAdes_re-assembly_contigs.fa_assembly.RAST.CDS.1712_mRNA

9. calcium efflux  via ABC system, EC 3.6.3.-, 3.6.3.8
   H2O [cytosol] + ATP [cytosol] + Ca2+ [cytosol] => ADP [cytosol] + Phosphate [cytosol] + Ca2+ [extracellular space] + H+ [cytosol]
   Genes: bin25_SPAdes_re-assembly_contigs.fa_assembly.RAST.CDS.2012_mRNA and bin25_SPAdes_re-assembly_contigs.fa_assembly.RAST.CDS.2789_mRNA and bin25_SPAdes_re-assembly_contigs.fa_assembly.RAST.CDS.2012 and bin25_SPAdes_re-assembly_contigs.fa_assembly.RAST.CDS.2789

10. calcium transport in/out via proton antiporter, EC 2.A.19.-.-
   Ca2+ [cytosol] + H+ [extracellular space] <=> Ca2+ [extracellular space] + H+ [cytosol]
   Genes: bin25_SPAdes_re-assembly_contigs.fa_assembly.RAST.CDS.1652_mRNA and bin25_SPAdes_re-assembly_contigs.fa_assembly.RAST.CDS.1652

11. Cadmium-translocating P-type ATPase, EC 3.6.3.46, 3.6.3.3
   H2O [cytosol] + ATP [cytosol] + Cd2+ [cytosol] => ADP [cytosol] + Phosphate [cytosol] + H+ [cytosol] + Cd2+ [extracellular space]
   Genes: bin25_SPAdes_re-assembly_contigs.fa_assembly.RAST.CDS.843 and bin25_SPAdes_re-assembly_contigs.fa_assembly.RAST.CDS.1373 and bin25_SPAdes_re-assembly_contigs.fa_assembly.RAST.CDS.2325

12. ATP phosphohydrolase (glycerol-3-phosphate-importing), EC 3.6.3.20
   H2O [cytosol] + ATP [cytosol] + Glycerol-3-phosphate [extracellular space] => ADP [cytosol] + Phosphate [cytosol] + H+ [cytosol] + Glycerol-3-phosphate [cytosol]
   Genes: bin25_SPAdes_re-assembly_contigs.fa_assembly.RAST.CDS.139_mRNA and bin25_SPAdes_re-assembly_contigs.fa_assembly.RAST.CDS.139

13. Copper transport via ABC system
   H2O [cytosol] + ATP [cytosol] + Cu2+ [extracellular space] => ADP [cytosol] + Phosphate [cytosol] + Cu2+ [cytosol] + H+ [cytosol]
   Genes: bin25_SPAdes_re-assembly_contigs.fa_assembly.RAST.CDS.843 and bin25_SPAdes_re-assembly_contigs.fa_assembly.RAST.CDS.1373 and bin25_SPAdes_re-assembly_contigs.fa_assembly.RAST.CDS.2325

14. zinc transport via ABC system, EC 3.A.1.15.-, 7.2.2.s
   H2O [cytosol] + ATP [cytosol] + Zn2+ [extracellular space] => ADP [cytosol] + Phosphate [cytosol] + Zn2+ [cytosol] + H+ [cytosol]
   Genes: bin25_SPAdes_re-assembly_contigs.fa_assembly.RAST.CDS.745_mRNA and bin25_SPAdes_re-assembly_contigs.fa_assembly.RAST.CDS.745

15. Zn2+:proton symport
   Zn2+ [extracellular space] + H+ [extracellular space] <=> Zn2+ [cytosol] + H+ [cytosol]
   Genes: bin25_SPAdes_re-assembly_contigs.fa_assembly.RAST.CDS.1372_mRNA and bin25_SPAdes_re-assembly_contigs.fa_assembly.RAST.CDS.1372 and bin25_SPAdes_re-assembly_contigs.fa_assembly.RAST.CDS.1957 and bin25_SPAdes_re-assembly_contigs.fa_assembly.RAST.CDS.1957_mRNA

16. Aspartate-H+ symport
   L-Aspartate [extracellular space] + H+ [extracellular space] <=> L-Aspartate [cytosol] + H+ [cytosol]
   Genes: bin25_SPAdes_re-assembly_contigs.fa_assembly.RAST.CDS.135

17. ATP phosphohydrolase (vitamin B12-importing), EC 3.6.3.33
   H2O [cytosol] + ATP [cytosol] + Vitamin B12r [extracellular space] => ADP [cytosol] + Phosphate [cytosol] + H+ [cytosol] + Vitamin B12r [cytosol]
   Genes: bin25_SPAdes_re-assembly_contigs.fa_assembly.RAST.CDS.756_mRNA and bin25_SPAdes_re-assembly_contigs.fa_assembly.RAST.CDS.756

18. Maltose-ABC transport, EC 3.6.3.19, 3.6.3.18
   H2O [cytosol] + ATP [cytosol] + Maltose [extracellular space] => ADP [cytosol] + Phosphate [cytosol] + H+ [cytosol] + Maltose [cytosol]
   Genes: bin25_SPAdes_re-assembly_contigs.fa_assembly.RAST.CDS.3078 and bin25_SPAdes_re-assembly_contigs.fa_assembly.RAST.CDS.3078_mRNA

19. Glycine betaine transport via ABC system, EC 3.A.1.12.-
   H2O [cytosol] + ATP [cytosol] + BET [extracellular space] => ADP [cytosol] + Phosphate [cytosol] + H+ [cytosol] + BET [cytosol]
   Genes: bin25_SPAdes_re-assembly_contigs.fa_assembly.RAST.CDS.721 and bin25_SPAdes_re-assembly_contigs.fa_assembly.RAST.CDS.720_mRNA and bin25_SPAdes_re-assembly_contigs.fa_assembly.RAST.CDS.720

20. nonpolar-amino-acid-transporting ATPase, EC 3.6.3.22
   H2O [cytosol] + ATP [cytosol] + L-Proline [extracellular space] => ADP [cytosol] + Phosphate [cytosol] + H+ [cytosol] + L-Proline [cytosol]
   Genes: bin25_SPAdes_re-assembly_contigs.fa_assembly.RAST.CDS.721 and bin25_SPAdes_re-assembly_contigs.fa_assembly.RAST.CDS.720_mRNA and bin25_SPAdes_re-assembly_contigs.fa_assembly.RAST.CDS.720

21. D-glucose transport via PEP:Pyr PTS
   D-Glucose [extracellular space] + Phosphoenolpyruvate [cytosol] => Pyruvate [cytosol] + D-glucose-6-phosphate [cytosol]
   Genes: bin25_SPAdes_re-assembly_contigs.fa_assembly.RAST.CDS.1712 and bin25_SPAdes_re-assembly_contigs.fa_assembly.RAST.CDS.1712_mRNA

22. nitrate transport in via proton symport
   H+ [extracellular space] + Nitrate [extracellular space] => H+ [cytosol] + Nitrate [cytosol]
   Genes: bin25_SPAdes_re-assembly_contigs.fa_assembly.RAST.CDS.1254 and bin25_SPAdes_re-assembly_contigs.fa_assembly.RAST.CDS.1254_mRNA

23. Nitrate reductase cytochrome-c type (2 protons translocated)
   3 H+ [extracellular space] + Nitrate [cytosol] + Cytochrome c2+ [cytosol] => H2O [cytosol] + Nitrite [cytosol] + Cytochrome c3+ [cytosol]
   Genes: bin25_SPAdes_re-assembly_contigs.fa_assembly.RAST.CDS.1258 and bin25_SPAdes_re-assembly_contigs.fa_assembly.RAST.CDS.1258_mRNA

24. sulfate transport in via proton symport, EC 2.A.53.-.-
   Sulfate [extracellular space] + H+ [extracellular space] <=> Sulfate [cytosol] + H+ [cytosol]
   Genes: bin25_SPAdes_re-assembly_contigs.fa_assembly.RAST.CDS.1024_mRNA and bin25_SPAdes_re-assembly_contigs.fa_assembly.RAST.CDS.1024

25. Biotin ABC transporter
   H2O [cytosol] + ATP [cytosol] + BIOT [extracellular space] => ADP [cytosol] + Phosphate [cytosol] + H+ [cytosol] + BIOT [cytosol]
   Genes: bin25_SPAdes_re-assembly_contigs.fa_assembly.RAST.CDS.58 and bin25_SPAdes_re-assembly_contigs.fa_assembly.RAST.CDS.58_mRNA

26. ABC-type manganese permease complex, EC 3.6.3.35
   H2O [cytosol] + ATP [cytosol] + Mn2+ [extracellular space] => ADP [cytosol] + Phosphate [cytosol] + Mn2+ [cytosol] + H+ [cytosol]
   Genes: bin25_SPAdes_re-assembly_contigs.fa_assembly.RAST.CDS.746_mRNA and bin25_SPAdes_re-assembly_contigs.fa_assembly.RAST.CDS.746

27. Vitamin ABC transport
   H2O [cytosol] + ATP [cytosol] + Vitamin B12 [extracellular space] => ADP [cytosol] + Phosphate [cytosol] + H+ [cytosol] + Vitamin B12 [cytosol]
   Genes: bin25_SPAdes_re-assembly_contigs.fa_assembly.RAST.CDS.755 and bin25_SPAdes_re-assembly_contigs.fa_assembly.RAST.CDS.756_mRNA and bin25_SPAdes_re-assembly_contigs.fa_assembly.RAST.CDS.756

28. cobalt (Co+2) transport via diffusion (extracellular to periplasm)
   Co2+ [cytosol] <=> Co2+ [extracellular space]
   Genes: bin25_SPAdes_re-assembly_contigs.fa_assembly.RAST.CDS.2853_mRNA and bin25_SPAdes_re-assembly_contigs.fa_assembly.RAST.CDS.2853

29. chloride (Cl-1) transport via diffusion (extracellular to periplasm)
   Cl- [extracellular space] <=> Cl- [cytosol]
   Genes: bin25_SPAdes_re-assembly_contigs.fa_assembly.RAST.CDS.817 and bin25_SPAdes_re-assembly_contigs.fa_assembly.RAST.CDS.817_mRNA

30. Tetrathionate transport in via proton symport
   H+ [extracellular space] + Tetrathionate [extracellular space] <=> H+ [cytosol] + Tetrathionate [cytosol]

31. ATP phosphohydrolase (ferric-ion-transporting), EC 3.6.3.30
   H2O [cytosol] + ATP [cytosol] + fe3 [extracellular space] => ADP [cytosol] + Phosphate [cytosol] + H+ [cytosol] + fe3 [cytosol]

32. D-lactate transport via proton symport (periplasm)
   H+ [extracellular space] + D-Lactate [extracellular space] <=> H+ [cytosol] + D-Lactate [cytosol]

33. AMP transport in/out via proton symport
   AMP [extracellular space] + H+ [extracellular space] => AMP [cytosol] + H+ [cytosol]

34. L-Methionine S-oxide transport via proton symport
   H+ [cytosol] + L-Methionine S-oxide [cytosol] => H+ [extracellular space] + L-Methionine S-oxide [extracellular space]

35. 5-Methylthio-D-ribose transport in/out via proton symport
   H+ [cytosol] + 5-Methylthio-D-ribose [cytosol] => H+ [extracellular space] + 5-Methylthio-D-ribose [extracellular space]

36. riboflavin transport in via proton symport
   H+ [extracellular space] + Riboflavin [extracellular space] => H+ [cytosol] + Riboflavin [cytosol]

37. folate transport via proton simport
   H+ [extracellular space] + Folate [extracellular space] => H+ [cytosol] + Folate [cytosol]

38. GMP transport via proton symport
   H+ [extracellular space] + GMP [extracellular space] => H+ [cytosol] + GMP [cytosol]

39. cytochrome-bd oxidase (2 protons translocated)
   0.5 O2 [cytosol] + 4 H+ [cytosol] + cytochrome-bd-red [cytosol] => H2O [cytosol] + 2 H+ [extracellular space] + cytochrome-bd-ox [cytosol]
   Genes: bin25_SPAdes_re-assembly_contigs.fa_assembly.RAST.CDS.736 and bin25_SPAdes_re-assembly_contigs.fa_assembly.RAST.CDS.736_mRNA

40. cytochrome-bd reductase (ubiquinol: 2 protons)
   Ubiquinol-8 [cytosol] + cytochrome-bd-ox [cytosol] => 2 H+ [extracellular space] + Ubiquinone-8 [cytosol] + cytochrome-bd-red [cytosol]
   Genes: bin25_SPAdes_re-assembly_contigs.fa_assembly.RAST.CDS.736 and bin25_SPAdes_re-assembly_contigs.fa_assembly.RAST.CDS.736_mRNA

41. cytochrome-bd reductase (menaquinol: 2 protons)
   Menaquinol 8 [cytosol] + cytochrome-bd-ox [cytosol] => 2 H+ [extracellular space] + Menaquinone 8 [cytosol] + cytochrome-bd-red [cytosol]
   Genes: bin25_SPAdes_re-assembly_contigs.fa_assembly.RAST.CDS.736 and bin25_SPAdes_re-assembly_contigs.fa_assembly.RAST.CDS.736_mRNA

Genes: bin25_SPAdes_re-assembly_contigs.fa_assembly.RAST.CDS.3097, bin25_SPAdes_re-assembly_contigs.fa_assembly.RAST.CDS.3097_mRNA, bin25_SPAdes_re-assembly_contigs.fa_assembly.RAST.CDS.1254, bin25_SPAdes_re-assembly_contigs.fa_assembly.RAST.CDS.1254_mRNA, bin25_SPAdes_re-assembly_contigs.fa_assembly.RAST.CDS.843, bin25_SPAdes_re-assembly_contigs.fa_assembly.RAST.CDS.1373, bin25_SPAdes_re-assembly_contigs.fa_assembly.RAST.CDS.2325, bin25_SPAdes_re-assembly_contigs.fa_assembly.RAST.CDS.1712, bin25_SPAdes_re-assembly_contigs.fa_assembly.RAST.CDS.1712_mRNA, bin25_SPAdes_re-assembly_contigs.fa_assembly.RAST.CDS.2012_mRNA, bin25_SPAdes_re-assembly_contigs.fa_assembly.RAST.CDS.2789_mRNA, bin25_SPAdes_re-assembly_contigs.fa_assembly.RAST.CDS.2012, bin25_SPAdes_re-assembly_contigs.fa_assembly.RAST.CDS.2789, bin25_SPAdes_re-assembly_contigs.fa_assembly.RAST.CDS.139_mRNA, bin25_SPAdes_re-assembly_contigs.fa_assembly.RAST.CDS.139, bin25_SPAdes_re-assembly_contigs.fa_assembly.RAST.CDS.1652_mRNA, bin25_SPAdes_re-assembly_contigs.fa_assembly.RAST.CDS.1652, bin25_SPAdes_re-assembly_contigs.fa_assembly.RAST.CDS.745_mRNA, bin25_SPAdes_re-assembly_contigs.fa_assembly.RAST.CDS.745, bin25_SPAdes_re-assembly_contigs.fa_assembly.RAST.CDS.135, bin25_SPAdes_re-assembly_contigs.fa_assembly.RAST.CDS.756_mRNA, bin25_SPAdes_re-assembly_contigs.fa_assembly.RAST.CDS.756, bin25_SPAdes_re-assembly_contigs.fa_assembly.RAST.CDS.3078, bin25_SPAdes_re-assembly_contigs.fa_assembly.RAST.CDS.3078_mRNA, bin25_SPAdes_re-assembly_contigs.fa_assembly.RAST.CDS.721, bin25_SPAdes_re-assembly_contigs.fa_assembly.RAST.CDS.720_mRNA, bin25_SPAdes_re-assembly_contigs.fa_assembly.RAST.CDS.720, bin25_SPAdes_re-assembly_contigs.fa_assembly.RAST.CDS.1024_mRNA, bin25_SPAdes_re-assembly_contigs.fa_assembly.RAST.CDS.1024, bin25_SPAdes_re-assembly_contigs.fa_assembly.RAST.CDS.58, bin25_SPAdes_re-assembly_contigs.fa_assembly.RAST.CDS.58_mRNA, bin25_SPAdes_re-assembly_contigs.fa_assembly.RAST.CDS.746_mRNA, bin25_SPAdes_re-assembly_contigs.fa_assembly.RAST.CDS.746, bin25_SPAdes_re-assembly_contigs.fa_assembly.RAST.CDS.755, bin25_SPAdes_re-assembly_contigs.fa_assembly.RAST.CDS.1258, bin25_SPAdes_re-assembly_contigs.fa_assembly.RAST.CDS.1258_mRNA, bin25_SPAdes_re-assembly_contigs.fa_assembly.RAST.CDS.736, bin25_SPAdes_re-assembly_contigs.fa_assembly.RAST.CDS.736_mRNA, bin25_SPAdes_re-assembly_contigs.fa_assembly.RAST.CDS.2853_mRNA, bin25_SPAdes_re-assembly_contigs.fa_assembly.RAST.CDS.2853, bin25_SPAdes_re-assembly_contigs.fa_assembly.RAST.CDS.817, bin25_SPAdes_re-assembly_contigs.fa_assembly.RAST.CDS.817_mRNA, bin25_SPAdes_re-assembly_contigs.fa_assembly.RAST.CDS.1372_mRNA, bin25_SPAdes_re-assembly_contigs.fa_assembly.RAST.CDS.1372, bin25_SPAdes_re-assembly_contigs.fa_assembly.RAST.CDS.1957, bin25_SPAdes_re-assembly_contigs.fa_assembly.RAST.CDS.1957_mRNA

Subsystem: Transport